Reactions with no subsystem in an organism or community that the file does not name (part 76 of 107)
Subsystem of modelKMX_COL (edkerk/pcSecYeastSpecies), a genome-scale metabolic model of an organism or community that the file does not name. It holds 17128 reactions and 738 genes.

reaction | equation | compartment | EC | gene rule | PMID
r_KLMA_30485_peptide_translation | 1205 ATP + 2410 H2O + 1205 GTP + 42 Val-tRNA(Val) + 46 Ile-tRNA(Ile) + 63 Leu-tRNA(Leu) + 14 Trp-tRNA(Trp) + 22 Met-tRNA(Met) + 10 Cys-tRNA(Cys) + 14 His-tRNA(His) + 30 Tyr-tRNA(Tyr) + 32 Ala-tRNA(Ala) + 26 Asn-tRNA(Asn) + 22 Gln-tRNA(Gln) + 22 Gly-tRNA(Gly) + 42 Lys-tRNA(Lys) + 39 Phe-tRNA(Phe) + 18 Pro-tRNA(Pro) + 36 Ser-tRNA(Ser) + 39 Thr-tRNA(Thr) + 36 Asp-tRNA(Asp) + 22 s_0428 + 27 s_0748 → 2410 H+ + 1205 ADP + 2410 phosphate + 1205 GDP + 42 tRNA(Val), cytoplasmic + 46 tRNA(Ile), cytoplasmic + 63 tRNA(Leu), cytoplasmic + 14 tRNA(Trp), cytoplasmic + 22 tRNA(Met), cytoplasmic + 10 tRNA(Cys), cytoplasmic + 14 tRNA(His), cytoplasmic + 30 tRNA(Tyr), cytoplasmic + 32 tRNA(Ala), cytoplasmic + 26 tRNA(Asn), cytoplasmic + 22 tRNA(Gln), cytoplasmic + 22 tRNA(Gly), cytoplasmic + 42 tRNA(Lys), cytoplasmic + 39 tRNA(Phe), cytoplasmic + 18 tRNA(Pro), cytoplasmic + 36 tRNA(Ser), cytoplasmic + 39 tRNA(Thr), cytoplasmic + 36 tRNA(Asp), cytoplasmic + KLMA 30485 peptide + 22 s_1583 + 27 s_1591 | cytoplasm | - | - | -
r_KLMA_30491_peptide_translation | 1023 ATP + 2046 H2O + 1023 GTP + 38 Val-tRNA(Val) + 36 Ile-tRNA(Ile) + 42 Leu-tRNA(Leu) + 4 Trp-tRNA(Trp) + 7 Met-tRNA(Met) + Cys-tRNA(Cys) + 9 His-tRNA(His) + 21 Tyr-tRNA(Tyr) + 39 Ala-tRNA(Ala) + 26 Asn-tRNA(Asn) + 14 Gln-tRNA(Gln) + 26 Gly-tRNA(Gly) + 48 Lys-tRNA(Lys) + 27 Phe-tRNA(Phe) + 17 Pro-tRNA(Pro) + 41 Ser-tRNA(Ser) + 28 Thr-tRNA(Thr) + 39 Asp-tRNA(Asp) + 15 s_0428 + 33 s_0748 → 2046 H+ + 1023 ADP + 2046 phosphate + 1023 GDP + 38 tRNA(Val), cytoplasmic + 36 tRNA(Ile), cytoplasmic + 42 tRNA(Leu), cytoplasmic + 4 tRNA(Trp), cytoplasmic + 7 tRNA(Met), cytoplasmic + tRNA(Cys), cytoplasmic + 9 tRNA(His), cytoplasmic + 21 tRNA(Tyr), cytoplasmic + 39 tRNA(Ala), cytoplasmic + 26 tRNA(Asn), cytoplasmic + 14 tRNA(Gln), cytoplasmic + 26 tRNA(Gly), cytoplasmic + 48 tRNA(Lys), cytoplasmic + 27 tRNA(Phe), cytoplasmic + 17 tRNA(Pro), cytoplasmic + 41 tRNA(Ser), cytoplasmic + 28 tRNA(Thr), cytoplasmic + 39 tRNA(Asp), cytoplasmic + KLMA 30491 peptide + 15 s_1583 + 33 s_1591 | cytoplasm | - | - | -
r_KLMA_30497_peptide_translation | 3627 ATP + 7254 H2O + 3627 GTP + 103 Val-tRNA(Val) + 158 Ile-tRNA(Ile) + 203 Leu-tRNA(Leu) + 42 Trp-tRNA(Trp) + 52 Met-tRNA(Met) + 24 Cys-tRNA(Cys) + 41 His-tRNA(His) + 70 Tyr-tRNA(Tyr) + 67 Ala-tRNA(Ala) + 110 Asn-tRNA(Asn) + 50 Gln-tRNA(Gln) + 71 Gly-tRNA(Gly) + 124 Lys-tRNA(Lys) + 120 Phe-tRNA(Phe) + 55 Pro-tRNA(Pro) + 177 Ser-tRNA(Ser) + 102 Thr-tRNA(Thr) + 91 Asp-tRNA(Asp) + 73 s_0428 + 80 s_0748 → 7254 H+ + 3627 ADP + 7254 phosphate + 3627 GDP + 103 tRNA(Val), cytoplasmic + 158 tRNA(Ile), cytoplasmic + 203 tRNA(Leu), cytoplasmic + 42 tRNA(Trp), cytoplasmic + 52 tRNA(Met), cytoplasmic + 24 tRNA(Cys), cytoplasmic + 41 tRNA(His), cytoplasmic + 70 tRNA(Tyr), cytoplasmic + 67 tRNA(Ala), cytoplasmic + 110 tRNA(Asn), cytoplasmic + 50 tRNA(Gln), cytoplasmic + 71 tRNA(Gly), cytoplasmic + 124 tRNA(Lys), cytoplasmic + 120 tRNA(Phe), cytoplasmic + 55 tRNA(Pro), cytoplasmic + 177 tRNA(Ser), cytoplasmic + 102 tRNA(Thr), cytoplasmic + 91 tRNA(Asp), cytoplasmic + KLMA 30497 peptide + 73 s_1583 + 80 s_1591 | cytoplasm | - | - | -
r_KLMA_30504_peptide_translation | 607 ATP + 1214 H2O + 607 GTP + 27 Val-tRNA(Val) + 15 Ile-tRNA(Ile) + 38 Leu-tRNA(Leu) + 3 Trp-tRNA(Trp) + 6 Met-tRNA(Met) + 6 Cys-tRNA(Cys) + 5 His-tRNA(His) + 12 Tyr-tRNA(Tyr) + 14 Ala-tRNA(Ala) + 12 Asn-tRNA(Asn) + 9 Gln-tRNA(Gln) + 18 Gly-tRNA(Gly) + 23 Lys-tRNA(Lys) + 17 Phe-tRNA(Phe) + 12 Pro-tRNA(Pro) + 20 Ser-tRNA(Ser) + 16 Thr-tRNA(Thr) + 26 Asp-tRNA(Asp) + 10 s_0428 + 14 s_0748 → 1214 H+ + 607 ADP + 1214 phosphate + 607 GDP + 27 tRNA(Val), cytoplasmic + 15 tRNA(Ile), cytoplasmic + 38 tRNA(Leu), cytoplasmic + 3 tRNA(Trp), cytoplasmic + 6 tRNA(Met), cytoplasmic + 6 tRNA(Cys), cytoplasmic + 5 tRNA(His), cytoplasmic + 12 tRNA(Tyr), cytoplasmic + 14 tRNA(Ala), cytoplasmic + 12 tRNA(Asn), cytoplasmic + 9 tRNA(Gln), cytoplasmic + 18 tRNA(Gly), cytoplasmic + 23 tRNA(Lys), cytoplasmic + 17 tRNA(Phe), cytoplasmic + 12 tRNA(Pro), cytoplasmic + 20 tRNA(Ser), cytoplasmic + 16 tRNA(Thr), cytoplasmic + 26 tRNA(Asp), cytoplasmic + KLMA 30504 peptide + 10 s_1583 + 14 s_1591 | cytoplasm | - | - | -
r_KLMA_30505_peptide_translation | 1091 ATP + 2182 H2O + 1091 GTP + 32 Val-tRNA(Val) + 31 Ile-tRNA(Ile) + 39 Leu-tRNA(Leu) + 12 Trp-tRNA(Trp) + 9 Met-tRNA(Met) + 16 Cys-tRNA(Cys) + 18 His-tRNA(His) + 21 Tyr-tRNA(Tyr) + 39 Ala-tRNA(Ala) + 28 Asn-tRNA(Asn) + 9 Gln-tRNA(Gln) + 33 Gly-tRNA(Gly) + 29 Lys-tRNA(Lys) + 16 Phe-tRNA(Phe) + 25 Pro-tRNA(Pro) + 47 Ser-tRNA(Ser) + 48 Thr-tRNA(Thr) + 40 Asp-tRNA(Asp) + 25 s_0428 + 28 s_0748 → 2182 H+ + 1091 ADP + 2182 phosphate + 1091 GDP + 32 tRNA(Val), cytoplasmic + 31 tRNA(Ile), cytoplasmic + 39 tRNA(Leu), cytoplasmic + 12 tRNA(Trp), cytoplasmic + 9 tRNA(Met), cytoplasmic + 16 tRNA(Cys), cytoplasmic + 18 tRNA(His), cytoplasmic + 21 tRNA(Tyr), cytoplasmic + 39 tRNA(Ala), cytoplasmic + 28 tRNA(Asn), cytoplasmic + 9 tRNA(Gln), cytoplasmic + 33 tRNA(Gly), cytoplasmic + 29 tRNA(Lys), cytoplasmic + 16 tRNA(Phe), cytoplasmic + 25 tRNA(Pro), cytoplasmic + 47 tRNA(Ser), cytoplasmic + 48 tRNA(Thr), cytoplasmic + 40 tRNA(Asp), cytoplasmic + KLMA 30505 peptide + 25 s_1583 + 28 s_1591 | cytoplasm | - | - | -
r_KLMA_30509_peptide_translation | 1109 ATP + 2218 H2O + 1109 GTP + 47 Val-tRNA(Val) + 35 Ile-tRNA(Ile) + 55 Leu-tRNA(Leu) + 14 Trp-tRNA(Trp) + 14 Met-tRNA(Met) + 17 Cys-tRNA(Cys) + 9 His-tRNA(His) + 19 Tyr-tRNA(Tyr) + 50 Ala-tRNA(Ala) + 25 Asn-tRNA(Asn) + 8 Gln-tRNA(Gln) + 45 Gly-tRNA(Gly) + 22 Lys-tRNA(Lys) + 43 Phe-tRNA(Phe) + 17 Pro-tRNA(Pro) + 55 Ser-tRNA(Ser) + 34 Thr-tRNA(Thr) + 12 Asp-tRNA(Asp) + 12 s_0428 + 21 s_0748 → 2218 H+ + 1109 ADP + 2218 phosphate + 1109 GDP + 47 tRNA(Val), cytoplasmic + 35 tRNA(Ile), cytoplasmic + 55 tRNA(Leu), cytoplasmic + 14 tRNA(Trp), cytoplasmic + 14 tRNA(Met), cytoplasmic + 17 tRNA(Cys), cytoplasmic + 9 tRNA(His), cytoplasmic + 19 tRNA(Tyr), cytoplasmic + 50 tRNA(Ala), cytoplasmic + 25 tRNA(Asn), cytoplasmic + 8 tRNA(Gln), cytoplasmic + 45 tRNA(Gly), cytoplasmic + 22 tRNA(Lys), cytoplasmic + 43 tRNA(Phe), cytoplasmic + 17 tRNA(Pro), cytoplasmic + 55 tRNA(Ser), cytoplasmic + 34 tRNA(Thr), cytoplasmic + 12 tRNA(Asp), cytoplasmic + KLMA 30509 peptide + 12 s_1583 + 21 s_1591 | cytoplasm | - | - | -
r_KLMA_30523_peptide_translation | 377 ATP + 754 H2O + 377 GTP + 11 Val-tRNA(Val) + 16 Ile-tRNA(Ile) + 15 Leu-tRNA(Leu) + 2 Trp-tRNA(Trp) + 4 Met-tRNA(Met) + 2 Cys-tRNA(Cys) + 3 His-tRNA(His) + 9 Tyr-tRNA(Tyr) + 8 Ala-tRNA(Ala) + 9 Asn-tRNA(Asn) + 7 Gln-tRNA(Gln) + 13 Gly-tRNA(Gly) + 11 Lys-tRNA(Lys) + 7 Phe-tRNA(Phe) + 17 Pro-tRNA(Pro) + 9 Ser-tRNA(Ser) + 14 Thr-tRNA(Thr) + 13 Asp-tRNA(Asp) + 7 s_0428 + 11 s_0748 → 754 H+ + 377 ADP + 754 phosphate + 377 GDP + 11 tRNA(Val), cytoplasmic + 16 tRNA(Ile), cytoplasmic + 15 tRNA(Leu), cytoplasmic + 2 tRNA(Trp), cytoplasmic + 4 tRNA(Met), cytoplasmic + 2 tRNA(Cys), cytoplasmic + 3 tRNA(His), cytoplasmic + 9 tRNA(Tyr), cytoplasmic + 8 tRNA(Ala), cytoplasmic + 9 tRNA(Asn), cytoplasmic + 7 tRNA(Gln), cytoplasmic + 13 tRNA(Gly), cytoplasmic + 11 tRNA(Lys), cytoplasmic + 7 tRNA(Phe), cytoplasmic + 17 tRNA(Pro), cytoplasmic + 9 tRNA(Ser), cytoplasmic + 14 tRNA(Thr), cytoplasmic + 13 tRNA(Asp), cytoplasmic + KLMA 30523 peptide + 7 s_1583 + 11 s_1591 | cytoplasm | - | - | -
r_KLMA_30526_peptide_translation | 657 ATP + 1314 H2O + 657 GTP + 20 Val-tRNA(Val) + 30 Ile-tRNA(Ile) + 38 Leu-tRNA(Leu) + 2 Trp-tRNA(Trp) + 6 Met-tRNA(Met) + 9 Cys-tRNA(Cys) + 4 His-tRNA(His) + 4 Tyr-tRNA(Tyr) + 17 Ala-tRNA(Ala) + 7 Asn-tRNA(Asn) + 7 Gln-tRNA(Gln) + 24 Gly-tRNA(Gly) + 24 Lys-tRNA(Lys) + 8 Phe-tRNA(Phe) + 14 Pro-tRNA(Pro) + 24 Ser-tRNA(Ser) + 19 Thr-tRNA(Thr) + 23 Asp-tRNA(Asp) + 20 s_0428 + 28 s_0748 → 1314 H+ + 657 ADP + 1314 phosphate + 657 GDP + 20 tRNA(Val), cytoplasmic + 30 tRNA(Ile), cytoplasmic + 38 tRNA(Leu), cytoplasmic + 2 tRNA(Trp), cytoplasmic + 6 tRNA(Met), cytoplasmic + 9 tRNA(Cys), cytoplasmic + 4 tRNA(His), cytoplasmic + 4 tRNA(Tyr), cytoplasmic + 17 tRNA(Ala), cytoplasmic + 7 tRNA(Asn), cytoplasmic + 7 tRNA(Gln), cytoplasmic + 24 tRNA(Gly), cytoplasmic + 24 tRNA(Lys), cytoplasmic + 8 tRNA(Phe), cytoplasmic + 14 tRNA(Pro), cytoplasmic + 24 tRNA(Ser), cytoplasmic + 19 tRNA(Thr), cytoplasmic + 23 tRNA(Asp), cytoplasmic + KLMA 30526 peptide + 20 s_1583 + 28 s_1591 | cytoplasm | - | - | -
r_KLMA_30527_peptide_translation | 1413 ATP + 2826 H2O + 1413 GTP + 53 Val-tRNA(Val) + 48 Ile-tRNA(Ile) + 60 Leu-tRNA(Leu) + 9 Trp-tRNA(Trp) + 13 Met-tRNA(Met) + 10 Cys-tRNA(Cys) + 11 His-tRNA(His) + 19 Tyr-tRNA(Tyr) + 63 Ala-tRNA(Ala) + 40 Asn-tRNA(Asn) + 22 Gln-tRNA(Gln) + 61 Gly-tRNA(Gly) + 49 Lys-tRNA(Lys) + 18 Phe-tRNA(Phe) + 34 Pro-tRNA(Pro) + 58 Ser-tRNA(Ser) + 38 Thr-tRNA(Thr) + 34 Asp-tRNA(Asp) + 22 s_0428 + 44 s_0748 → 2826 H+ + 1413 ADP + 2826 phosphate + 1413 GDP + 53 tRNA(Val), cytoplasmic + 48 tRNA(Ile), cytoplasmic + 60 tRNA(Leu), cytoplasmic + 9 tRNA(Trp), cytoplasmic + 13 tRNA(Met), cytoplasmic + 10 tRNA(Cys), cytoplasmic + 11 tRNA(His), cytoplasmic + 19 tRNA(Tyr), cytoplasmic + 63 tRNA(Ala), cytoplasmic + 40 tRNA(Asn), cytoplasmic + 22 tRNA(Gln), cytoplasmic + 61 tRNA(Gly), cytoplasmic + 49 tRNA(Lys), cytoplasmic + 18 tRNA(Phe), cytoplasmic + 34 tRNA(Pro), cytoplasmic + 58 tRNA(Ser), cytoplasmic + 38 tRNA(Thr), cytoplasmic + 34 tRNA(Asp), cytoplasmic + KLMA 30527 peptide + 22 s_1583 + 44 s_1591 | cytoplasm | - | - | -
r_KLMA_30530_peptide_translation | 1145 ATP + 2290 H2O + 1145 GTP + 38 Val-tRNA(Val) + 30 Ile-tRNA(Ile) + 51 Leu-tRNA(Leu) + 5 Trp-tRNA(Trp) + 17 Met-tRNA(Met) + 6 Cys-tRNA(Cys) + 22 His-tRNA(His) + 17 Tyr-tRNA(Tyr) + 64 Ala-tRNA(Ala) + 27 Asn-tRNA(Asn) + 19 Gln-tRNA(Gln) + 40 Gly-tRNA(Gly) + 34 Lys-tRNA(Lys) + 18 Phe-tRNA(Phe) + 26 Pro-tRNA(Pro) + 45 Ser-tRNA(Ser) + 24 Thr-tRNA(Thr) + 30 Asp-tRNA(Asp) + 26 s_0428 + 33 s_0748 → 2290 H+ + 1145 ADP + 2290 phosphate + 1145 GDP + 38 tRNA(Val), cytoplasmic + 30 tRNA(Ile), cytoplasmic + 51 tRNA(Leu), cytoplasmic + 5 tRNA(Trp), cytoplasmic + 17 tRNA(Met), cytoplasmic + 6 tRNA(Cys), cytoplasmic + 22 tRNA(His), cytoplasmic + 17 tRNA(Tyr), cytoplasmic + 64 tRNA(Ala), cytoplasmic + 27 tRNA(Asn), cytoplasmic + 19 tRNA(Gln), cytoplasmic + 40 tRNA(Gly), cytoplasmic + 34 tRNA(Lys), cytoplasmic + 18 tRNA(Phe), cytoplasmic + 26 tRNA(Pro), cytoplasmic + 45 tRNA(Ser), cytoplasmic + 24 tRNA(Thr), cytoplasmic + 30 tRNA(Asp), cytoplasmic + KLMA 30530 peptide + 26 s_1583 + 33 s_1591 | cytoplasm | - | - | -
r_KLMA_30539_peptide_translation | 1293 ATP + 2586 H2O + 1293 GTP + 47 Val-tRNA(Val) + 35 Ile-tRNA(Ile) + 85 Leu-tRNA(Leu) + 15 Trp-tRNA(Trp) + 15 Met-tRNA(Met) + 5 Cys-tRNA(Cys) + 16 His-tRNA(His) + 28 Tyr-tRNA(Tyr) + 31 Ala-tRNA(Ala) + 37 Asn-tRNA(Asn) + 23 Gln-tRNA(Gln) + 25 Gly-tRNA(Gly) + 32 Lys-tRNA(Lys) + 51 Phe-tRNA(Phe) + 18 Pro-tRNA(Pro) + 67 Ser-tRNA(Ser) + 23 Thr-tRNA(Thr) + 31 Asp-tRNA(Asp) + 26 s_0428 + 36 s_0748 → 2586 H+ + 1293 ADP + 2586 phosphate + 1293 GDP + 47 tRNA(Val), cytoplasmic + 35 tRNA(Ile), cytoplasmic + 85 tRNA(Leu), cytoplasmic + 15 tRNA(Trp), cytoplasmic + 15 tRNA(Met), cytoplasmic + 5 tRNA(Cys), cytoplasmic + 16 tRNA(His), cytoplasmic + 28 tRNA(Tyr), cytoplasmic + 31 tRNA(Ala), cytoplasmic + 37 tRNA(Asn), cytoplasmic + 23 tRNA(Gln), cytoplasmic + 25 tRNA(Gly), cytoplasmic + 32 tRNA(Lys), cytoplasmic + 51 tRNA(Phe), cytoplasmic + 18 tRNA(Pro), cytoplasmic + 67 tRNA(Ser), cytoplasmic + 23 tRNA(Thr), cytoplasmic + 31 tRNA(Asp), cytoplasmic + KLMA 30539 peptide + 26 s_1583 + 36 s_1591 | cytoplasm | - | - | -
r_KLMA_30545_peptide_translation | 773 ATP + 1546 H2O + 773 GTP + 26 Val-tRNA(Val) + 27 Ile-tRNA(Ile) + 44 Leu-tRNA(Leu) + 10 Met-tRNA(Met) + 9 Cys-tRNA(Cys) + 7 His-tRNA(His) + 14 Tyr-tRNA(Tyr) + 18 Ala-tRNA(Ala) + 33 Asn-tRNA(Asn) + 20 Gln-tRNA(Gln) + 27 Gly-tRNA(Gly) + 27 Lys-tRNA(Lys) + 16 Phe-tRNA(Phe) + 13 Pro-tRNA(Pro) + 23 Ser-tRNA(Ser) + 20 Thr-tRNA(Thr) + 19 Asp-tRNA(Asp) + 11 s_0428 + 22 s_0748 → 1546 H+ + 773 ADP + 1546 phosphate + 773 GDP + 26 tRNA(Val), cytoplasmic + 27 tRNA(Ile), cytoplasmic + 44 tRNA(Leu), cytoplasmic + 10 tRNA(Met), cytoplasmic + 9 tRNA(Cys), cytoplasmic + 7 tRNA(His), cytoplasmic + 14 tRNA(Tyr), cytoplasmic + 18 tRNA(Ala), cytoplasmic + 33 tRNA(Asn), cytoplasmic + 20 tRNA(Gln), cytoplasmic + 27 tRNA(Gly), cytoplasmic + 27 tRNA(Lys), cytoplasmic + 16 tRNA(Phe), cytoplasmic + 13 tRNA(Pro), cytoplasmic + 23 tRNA(Ser), cytoplasmic + 20 tRNA(Thr), cytoplasmic + 19 tRNA(Asp), cytoplasmic + KLMA 30545 peptide + 11 s_1583 + 22 s_1591 | cytoplasm | - | - | -
r_KLMA_30556_peptide_translation | 1137 ATP + 2274 H2O + 1137 GTP + 34 Val-tRNA(Val) + 38 Ile-tRNA(Ile) + 56 Leu-tRNA(Leu) + 10 Trp-tRNA(Trp) + 14 Met-tRNA(Met) + 8 Cys-tRNA(Cys) + 18 His-tRNA(His) + 20 Tyr-tRNA(Tyr) + 27 Ala-tRNA(Ala) + 37 Asn-tRNA(Asn) + 21 Gln-tRNA(Gln) + 35 Gly-tRNA(Gly) + 44 Lys-tRNA(Lys) + 29 Phe-tRNA(Phe) + 27 Pro-tRNA(Pro) + 33 Ser-tRNA(Ser) + 25 Thr-tRNA(Thr) + 33 Asp-tRNA(Asp) + 21 s_0428 + 38 s_0748 → 2274 H+ + 1137 ADP + 2274 phosphate + 1137 GDP + 34 tRNA(Val), cytoplasmic + 38 tRNA(Ile), cytoplasmic + 56 tRNA(Leu), cytoplasmic + 10 tRNA(Trp), cytoplasmic + 14 tRNA(Met), cytoplasmic + 8 tRNA(Cys), cytoplasmic + 18 tRNA(His), cytoplasmic + 20 tRNA(Tyr), cytoplasmic + 27 tRNA(Ala), cytoplasmic + 37 tRNA(Asn), cytoplasmic + 21 tRNA(Gln), cytoplasmic + 35 tRNA(Gly), cytoplasmic + 44 tRNA(Lys), cytoplasmic + 29 tRNA(Phe), cytoplasmic + 27 tRNA(Pro), cytoplasmic + 33 tRNA(Ser), cytoplasmic + 25 tRNA(Thr), cytoplasmic + 33 tRNA(Asp), cytoplasmic + KLMA 30556 peptide + 21 s_1583 + 38 s_1591 | cytoplasm | - | - | -
r_KLMA_30557_peptide_translation | 729 ATP + 1458 H2O + 729 GTP + 23 Val-tRNA(Val) + 25 Ile-tRNA(Ile) + 29 Leu-tRNA(Leu) + 6 Trp-tRNA(Trp) + 10 Met-tRNA(Met) + 13 Cys-tRNA(Cys) + 9 His-tRNA(His) + 17 Tyr-tRNA(Tyr) + 10 Ala-tRNA(Ala) + 18 Asn-tRNA(Asn) + 14 Gln-tRNA(Gln) + 12 Gly-tRNA(Gly) + 29 Lys-tRNA(Lys) + 24 Phe-tRNA(Phe) + 12 Pro-tRNA(Pro) + 26 Ser-tRNA(Ser) + 22 Thr-tRNA(Thr) + 27 Asp-tRNA(Asp) + 10 s_0428 + 28 s_0748 → 1458 H+ + 729 ADP + 1458 phosphate + 729 GDP + 23 tRNA(Val), cytoplasmic + 25 tRNA(Ile), cytoplasmic + 29 tRNA(Leu), cytoplasmic + 6 tRNA(Trp), cytoplasmic + 10 tRNA(Met), cytoplasmic + 13 tRNA(Cys), cytoplasmic + 9 tRNA(His), cytoplasmic + 17 tRNA(Tyr), cytoplasmic + 10 tRNA(Ala), cytoplasmic + 18 tRNA(Asn), cytoplasmic + 14 tRNA(Gln), cytoplasmic + 12 tRNA(Gly), cytoplasmic + 29 tRNA(Lys), cytoplasmic + 24 tRNA(Phe), cytoplasmic + 12 tRNA(Pro), cytoplasmic + 26 tRNA(Ser), cytoplasmic + 22 tRNA(Thr), cytoplasmic + 27 tRNA(Asp), cytoplasmic + KLMA 30557 peptide + 10 s_1583 + 28 s_1591 | cytoplasm | - | - | -
r_KLMA_30562_peptide_translation | 595 ATP + 1190 H2O + 595 GTP + 26 Val-tRNA(Val) + 13 Ile-tRNA(Ile) + 34 Leu-tRNA(Leu) + 8 Trp-tRNA(Trp) + 5 Met-tRNA(Met) + Cys-tRNA(Cys) + 12 His-tRNA(His) + 9 Tyr-tRNA(Tyr) + 7 Ala-tRNA(Ala) + 11 Asn-tRNA(Asn) + 10 Gln-tRNA(Gln) + 17 Gly-tRNA(Gly) + 27 Lys-tRNA(Lys) + 12 Phe-tRNA(Phe) + 19 Pro-tRNA(Pro) + 18 Ser-tRNA(Ser) + 18 Thr-tRNA(Thr) + 16 Asp-tRNA(Asp) + 5 s_0428 + 29 s_0748 → 1190 H+ + 595 ADP + 1190 phosphate + 595 GDP + 26 tRNA(Val), cytoplasmic + 13 tRNA(Ile), cytoplasmic + 34 tRNA(Leu), cytoplasmic + 8 tRNA(Trp), cytoplasmic + 5 tRNA(Met), cytoplasmic + tRNA(Cys), cytoplasmic + 12 tRNA(His), cytoplasmic + 9 tRNA(Tyr), cytoplasmic + 7 tRNA(Ala), cytoplasmic + 11 tRNA(Asn), cytoplasmic + 10 tRNA(Gln), cytoplasmic + 17 tRNA(Gly), cytoplasmic + 27 tRNA(Lys), cytoplasmic + 12 tRNA(Phe), cytoplasmic + 19 tRNA(Pro), cytoplasmic + 18 tRNA(Ser), cytoplasmic + 18 tRNA(Thr), cytoplasmic + 16 tRNA(Asp), cytoplasmic + KLMA 30562 peptide + 5 s_1583 + 29 s_1591 | cytoplasm | - | - | -
r_KLMA_30577_peptide_translation | 679 ATP + 1358 H2O + 679 GTP + 24 Val-tRNA(Val) + 20 Ile-tRNA(Ile) + 30 Leu-tRNA(Leu) + 5 Trp-tRNA(Trp) + 5 Met-tRNA(Met) + 6 Cys-tRNA(Cys) + 11 His-tRNA(His) + 14 Tyr-tRNA(Tyr) + 21 Ala-tRNA(Ala) + 21 Asn-tRNA(Asn) + 13 Gln-tRNA(Gln) + 14 Gly-tRNA(Gly) + 21 Lys-tRNA(Lys) + 14 Phe-tRNA(Phe) + 21 Pro-tRNA(Pro) + 16 Ser-tRNA(Ser) + 17 Thr-tRNA(Thr) + 22 Asp-tRNA(Asp) + 19 s_0428 + 25 s_0748 → 1358 H+ + 679 ADP + 1358 phosphate + 679 GDP + 24 tRNA(Val), cytoplasmic + 20 tRNA(Ile), cytoplasmic + 30 tRNA(Leu), cytoplasmic + 5 tRNA(Trp), cytoplasmic + 5 tRNA(Met), cytoplasmic + 6 tRNA(Cys), cytoplasmic + 11 tRNA(His), cytoplasmic + 14 tRNA(Tyr), cytoplasmic + 21 tRNA(Ala), cytoplasmic + 21 tRNA(Asn), cytoplasmic + 13 tRNA(Gln), cytoplasmic + 14 tRNA(Gly), cytoplasmic + 21 tRNA(Lys), cytoplasmic + 14 tRNA(Phe), cytoplasmic + 21 tRNA(Pro), cytoplasmic + 16 tRNA(Ser), cytoplasmic + 17 tRNA(Thr), cytoplasmic + 22 tRNA(Asp), cytoplasmic + KLMA 30577 peptide + 19 s_1583 + 25 s_1591 | cytoplasm | - | - | -
r_KLMA_30583_peptide_translation | 1203 ATP + 2406 H2O + 1203 GTP + 47 Val-tRNA(Val) + 53 Ile-tRNA(Ile) + 70 Leu-tRNA(Leu) + 5 Trp-tRNA(Trp) + 17 Met-tRNA(Met) + 9 Cys-tRNA(Cys) + 9 His-tRNA(His) + 24 Tyr-tRNA(Tyr) + 52 Ala-tRNA(Ala) + 18 Asn-tRNA(Asn) + 17 Gln-tRNA(Gln) + 39 Gly-tRNA(Gly) + 34 Lys-tRNA(Lys) + 27 Phe-tRNA(Phe) + 24 Pro-tRNA(Pro) + 49 Ser-tRNA(Ser) + 28 Thr-tRNA(Thr) + 28 Asp-tRNA(Asp) + 22 s_0428 + 29 s_0748 → 2406 H+ + 1203 ADP + 2406 phosphate + 1203 GDP + 47 tRNA(Val), cytoplasmic + 53 tRNA(Ile), cytoplasmic + 70 tRNA(Leu), cytoplasmic + 5 tRNA(Trp), cytoplasmic + 17 tRNA(Met), cytoplasmic + 9 tRNA(Cys), cytoplasmic + 9 tRNA(His), cytoplasmic + 24 tRNA(Tyr), cytoplasmic + 52 tRNA(Ala), cytoplasmic + 18 tRNA(Asn), cytoplasmic + 17 tRNA(Gln), cytoplasmic + 39 tRNA(Gly), cytoplasmic + 34 tRNA(Lys), cytoplasmic + 27 tRNA(Phe), cytoplasmic + 24 tRNA(Pro), cytoplasmic + 49 tRNA(Ser), cytoplasmic + 28 tRNA(Thr), cytoplasmic + 28 tRNA(Asp), cytoplasmic + KLMA 30583 peptide + 22 s_1583 + 29 s_1591 | cytoplasm | - | - | -
r_KLMA_30588_peptide_translation | 1075 ATP + 2150 H2O + 1075 GTP + 31 Val-tRNA(Val) + 30 Ile-tRNA(Ile) + 72 Leu-tRNA(Leu) + 9 Trp-tRNA(Trp) + 13 Met-tRNA(Met) + 17 Cys-tRNA(Cys) + 17 His-tRNA(His) + 22 Tyr-tRNA(Tyr) + 24 Ala-tRNA(Ala) + 31 Asn-tRNA(Asn) + 13 Gln-tRNA(Gln) + 22 Gly-tRNA(Gly) + 33 Lys-tRNA(Lys) + 24 Phe-tRNA(Phe) + 29 Pro-tRNA(Pro) + 45 Ser-tRNA(Ser) + 29 Thr-tRNA(Thr) + 35 Asp-tRNA(Asp) + 15 s_0428 + 26 s_0748 → 2150 H+ + 1075 ADP + 2150 phosphate + 1075 GDP + 31 tRNA(Val), cytoplasmic + 30 tRNA(Ile), cytoplasmic + 72 tRNA(Leu), cytoplasmic + 9 tRNA(Trp), cytoplasmic + 13 tRNA(Met), cytoplasmic + 17 tRNA(Cys), cytoplasmic + 17 tRNA(His), cytoplasmic + 22 tRNA(Tyr), cytoplasmic + 24 tRNA(Ala), cytoplasmic + 31 tRNA(Asn), cytoplasmic + 13 tRNA(Gln), cytoplasmic + 22 tRNA(Gly), cytoplasmic + 33 tRNA(Lys), cytoplasmic + 24 tRNA(Phe), cytoplasmic + 29 tRNA(Pro), cytoplasmic + 45 tRNA(Ser), cytoplasmic + 29 tRNA(Thr), cytoplasmic + 35 tRNA(Asp), cytoplasmic + KLMA 30588 peptide + 15 s_1583 + 26 s_1591 | cytoplasm | - | - | -
r_KLMA_30595_peptide_translation | 1325 ATP + 2650 H2O + 1325 GTP + 43 Val-tRNA(Val) + 43 Ile-tRNA(Ile) + 78 Leu-tRNA(Leu) + 8 Trp-tRNA(Trp) + 12 Met-tRNA(Met) + 14 Cys-tRNA(Cys) + 8 His-tRNA(His) + 25 Tyr-tRNA(Tyr) + 27 Ala-tRNA(Ala) + 36 Asn-tRNA(Asn) + 21 Gln-tRNA(Gln) + 29 Gly-tRNA(Gly) + 46 Lys-tRNA(Lys) + 37 Phe-tRNA(Phe) + 30 Pro-tRNA(Pro) + 50 Ser-tRNA(Ser) + 41 Thr-tRNA(Thr) + 51 Asp-tRNA(Asp) + 27 s_0428 + 36 s_0748 → 2650 H+ + 1325 ADP + 2650 phosphate + 1325 GDP + 43 tRNA(Val), cytoplasmic + 43 tRNA(Ile), cytoplasmic + 78 tRNA(Leu), cytoplasmic + 8 tRNA(Trp), cytoplasmic + 12 tRNA(Met), cytoplasmic + 14 tRNA(Cys), cytoplasmic + 8 tRNA(His), cytoplasmic + 25 tRNA(Tyr), cytoplasmic + 27 tRNA(Ala), cytoplasmic + 36 tRNA(Asn), cytoplasmic + 21 tRNA(Gln), cytoplasmic + 29 tRNA(Gly), cytoplasmic + 46 tRNA(Lys), cytoplasmic + 37 tRNA(Phe), cytoplasmic + 30 tRNA(Pro), cytoplasmic + 50 tRNA(Ser), cytoplasmic + 41 tRNA(Thr), cytoplasmic + 51 tRNA(Asp), cytoplasmic + KLMA 30595 peptide + 27 s_1583 + 36 s_1591 | cytoplasm | - | - | -
r_KLMA_30601_peptide_translation | 1109 ATP + 2218 H2O + 1109 GTP + 28 Val-tRNA(Val) + 44 Ile-tRNA(Ile) + 57 Leu-tRNA(Leu) + 12 Trp-tRNA(Trp) + 9 Met-tRNA(Met) + 6 Cys-tRNA(Cys) + 5 His-tRNA(His) + 22 Tyr-tRNA(Tyr) + 49 Ala-tRNA(Ala) + 21 Asn-tRNA(Asn) + 12 Gln-tRNA(Gln) + 54 Gly-tRNA(Gly) + 29 Lys-tRNA(Lys) + 45 Phe-tRNA(Phe) + 19 Pro-tRNA(Pro) + 50 Ser-tRNA(Ser) + 33 Thr-tRNA(Thr) + 18 Asp-tRNA(Asp) + 17 s_0428 + 24 s_0748 → 2218 H+ + 1109 ADP + 2218 phosphate + 1109 GDP + 28 tRNA(Val), cytoplasmic + 44 tRNA(Ile), cytoplasmic + 57 tRNA(Leu), cytoplasmic + 12 tRNA(Trp), cytoplasmic + 9 tRNA(Met), cytoplasmic + 6 tRNA(Cys), cytoplasmic + 5 tRNA(His), cytoplasmic + 22 tRNA(Tyr), cytoplasmic + 49 tRNA(Ala), cytoplasmic + 21 tRNA(Asn), cytoplasmic + 12 tRNA(Gln), cytoplasmic + 54 tRNA(Gly), cytoplasmic + 29 tRNA(Lys), cytoplasmic + 45 tRNA(Phe), cytoplasmic + 19 tRNA(Pro), cytoplasmic + 50 tRNA(Ser), cytoplasmic + 33 tRNA(Thr), cytoplasmic + 18 tRNA(Asp), cytoplasmic + KLMA 30601 peptide + 17 s_1583 + 24 s_1591 | cytoplasm | - | - | -
r_KLMA_30602_peptide_translation | 1417 ATP + 2834 H2O + 1417 GTP + 55 Val-tRNA(Val) + 37 Ile-tRNA(Ile) + 62 Leu-tRNA(Leu) + 11 Trp-tRNA(Trp) + 10 Met-tRNA(Met) + 7 Cys-tRNA(Cys) + 16 His-tRNA(His) + 33 Tyr-tRNA(Tyr) + 56 Ala-tRNA(Ala) + 22 Asn-tRNA(Asn) + 21 Gln-tRNA(Gln) + 48 Gly-tRNA(Gly) + 48 Lys-tRNA(Lys) + 29 Phe-tRNA(Phe) + 41 Pro-tRNA(Pro) + 48 Ser-tRNA(Ser) + 50 Thr-tRNA(Thr) + 43 Asp-tRNA(Asp) + 27 s_0428 + 44 s_0748 → 2834 H+ + 1417 ADP + 2834 phosphate + 1417 GDP + 55 tRNA(Val), cytoplasmic + 37 tRNA(Ile), cytoplasmic + 62 tRNA(Leu), cytoplasmic + 11 tRNA(Trp), cytoplasmic + 10 tRNA(Met), cytoplasmic + 7 tRNA(Cys), cytoplasmic + 16 tRNA(His), cytoplasmic + 33 tRNA(Tyr), cytoplasmic + 56 tRNA(Ala), cytoplasmic + 22 tRNA(Asn), cytoplasmic + 21 tRNA(Gln), cytoplasmic + 48 tRNA(Gly), cytoplasmic + 48 tRNA(Lys), cytoplasmic + 29 tRNA(Phe), cytoplasmic + 41 tRNA(Pro), cytoplasmic + 48 tRNA(Ser), cytoplasmic + 50 tRNA(Thr), cytoplasmic + 43 tRNA(Asp), cytoplasmic + KLMA 30602 peptide + 27 s_1583 + 44 s_1591 | cytoplasm | - | - | -
r_KLMA_30607_peptide_translation | 1353 ATP + 2706 H2O + 1353 GTP + 47 Val-tRNA(Val) + 55 Ile-tRNA(Ile) + 67 Leu-tRNA(Leu) + 15 Trp-tRNA(Trp) + 19 Met-tRNA(Met) + 5 Cys-tRNA(Cys) + 13 His-tRNA(His) + 23 Tyr-tRNA(Tyr) + 35 Ala-tRNA(Ala) + 30 Asn-tRNA(Asn) + 22 Gln-tRNA(Gln) + 50 Gly-tRNA(Gly) + 31 Lys-tRNA(Lys) + 32 Phe-tRNA(Phe) + 32 Pro-tRNA(Pro) + 76 Ser-tRNA(Ser) + 36 Thr-tRNA(Thr) + 31 Asp-tRNA(Asp) + 31 s_0428 + 26 s_0748 → 2706 H+ + 1353 ADP + 2706 phosphate + 1353 GDP + 47 tRNA(Val), cytoplasmic + 55 tRNA(Ile), cytoplasmic + 67 tRNA(Leu), cytoplasmic + 15 tRNA(Trp), cytoplasmic + 19 tRNA(Met), cytoplasmic + 5 tRNA(Cys), cytoplasmic + 13 tRNA(His), cytoplasmic + 23 tRNA(Tyr), cytoplasmic + 35 tRNA(Ala), cytoplasmic + 30 tRNA(Asn), cytoplasmic + 22 tRNA(Gln), cytoplasmic + 50 tRNA(Gly), cytoplasmic + 31 tRNA(Lys), cytoplasmic + 32 tRNA(Phe), cytoplasmic + 32 tRNA(Pro), cytoplasmic + 76 tRNA(Ser), cytoplasmic + 36 tRNA(Thr), cytoplasmic + 31 tRNA(Asp), cytoplasmic + KLMA 30607 peptide + 31 s_1583 + 26 s_1591 | cytoplasm | - | - | -
r_KLMA_30617_peptide_translation | 801 ATP + 1602 H2O + 801 GTP + 37 Val-tRNA(Val) + 26 Ile-tRNA(Ile) + 42 Leu-tRNA(Leu) + 9 Trp-tRNA(Trp) + 15 Met-tRNA(Met) + 9 Cys-tRNA(Cys) + 3 His-tRNA(His) + 21 Tyr-tRNA(Tyr) + 28 Ala-tRNA(Ala) + 23 Asn-tRNA(Asn) + 14 Gln-tRNA(Gln) + 34 Gly-tRNA(Gly) + 28 Lys-tRNA(Lys) + 20 Phe-tRNA(Phe) + 8 Pro-tRNA(Pro) + 26 Ser-tRNA(Ser) + 13 Thr-tRNA(Thr) + 15 Asp-tRNA(Asp) + 10 s_0428 + 19 s_0748 → 1602 H+ + 801 ADP + 1602 phosphate + 801 GDP + 37 tRNA(Val), cytoplasmic + 26 tRNA(Ile), cytoplasmic + 42 tRNA(Leu), cytoplasmic + 9 tRNA(Trp), cytoplasmic + 15 tRNA(Met), cytoplasmic + 9 tRNA(Cys), cytoplasmic + 3 tRNA(His), cytoplasmic + 21 tRNA(Tyr), cytoplasmic + 28 tRNA(Ala), cytoplasmic + 23 tRNA(Asn), cytoplasmic + 14 tRNA(Gln), cytoplasmic + 34 tRNA(Gly), cytoplasmic + 28 tRNA(Lys), cytoplasmic + 20 tRNA(Phe), cytoplasmic + 8 tRNA(Pro), cytoplasmic + 26 tRNA(Ser), cytoplasmic + 13 tRNA(Thr), cytoplasmic + 15 tRNA(Asp), cytoplasmic + KLMA 30617 peptide + 10 s_1583 + 19 s_1591 | cytoplasm | - | - | -
r_KLMA_30631_peptide_translation | 805 ATP + 1610 H2O + 805 GTP + 27 Val-tRNA(Val) + 15 Ile-tRNA(Ile) + 35 Leu-tRNA(Leu) + 7 Trp-tRNA(Trp) + 8 Met-tRNA(Met) + 2 Cys-tRNA(Cys) + 5 His-tRNA(His) + 18 Tyr-tRNA(Tyr) + 37 Ala-tRNA(Ala) + 20 Asn-tRNA(Asn) + 14 Gln-tRNA(Gln) + 34 Gly-tRNA(Gly) + 28 Lys-tRNA(Lys) + 15 Phe-tRNA(Phe) + 15 Pro-tRNA(Pro) + 25 Ser-tRNA(Ser) + 25 Thr-tRNA(Thr) + 17 Asp-tRNA(Asp) + 24 s_0428 + 31 s_0748 → 1610 H+ + 805 ADP + 1610 phosphate + 805 GDP + 27 tRNA(Val), cytoplasmic + 15 tRNA(Ile), cytoplasmic + 35 tRNA(Leu), cytoplasmic + 7 tRNA(Trp), cytoplasmic + 8 tRNA(Met), cytoplasmic + 2 tRNA(Cys), cytoplasmic + 5 tRNA(His), cytoplasmic + 18 tRNA(Tyr), cytoplasmic + 37 tRNA(Ala), cytoplasmic + 20 tRNA(Asn), cytoplasmic + 14 tRNA(Gln), cytoplasmic + 34 tRNA(Gly), cytoplasmic + 28 tRNA(Lys), cytoplasmic + 15 tRNA(Phe), cytoplasmic + 15 tRNA(Pro), cytoplasmic + 25 tRNA(Ser), cytoplasmic + 25 tRNA(Thr), cytoplasmic + 17 tRNA(Asp), cytoplasmic + KLMA 30631 peptide + 24 s_1583 + 31 s_1591 | cytoplasm | - | - | -
r_KLMA_30634_peptide_translation | 671 ATP + 1342 H2O + 671 GTP + 26 Val-tRNA(Val) + 24 Ile-tRNA(Ile) + 28 Leu-tRNA(Leu) + 2 Trp-tRNA(Trp) + 5 Met-tRNA(Met) + 4 His-tRNA(His) + 10 Tyr-tRNA(Tyr) + 40 Ala-tRNA(Ala) + 10 Asn-tRNA(Asn) + 11 Gln-tRNA(Gln) + 19 Gly-tRNA(Gly) + 32 Lys-tRNA(Lys) + 14 Phe-tRNA(Phe) + 10 Pro-tRNA(Pro) + 23 Ser-tRNA(Ser) + 20 Thr-tRNA(Thr) + 21 Asp-tRNA(Asp) + 8 s_0428 + 28 s_0748 → 1342 H+ + 671 ADP + 1342 phosphate + 671 GDP + 26 tRNA(Val), cytoplasmic + 24 tRNA(Ile), cytoplasmic + 28 tRNA(Leu), cytoplasmic + 2 tRNA(Trp), cytoplasmic + 5 tRNA(Met), cytoplasmic + 4 tRNA(His), cytoplasmic + 10 tRNA(Tyr), cytoplasmic + 40 tRNA(Ala), cytoplasmic + 10 tRNA(Asn), cytoplasmic + 11 tRNA(Gln), cytoplasmic + 19 tRNA(Gly), cytoplasmic + 32 tRNA(Lys), cytoplasmic + 14 tRNA(Phe), cytoplasmic + 10 tRNA(Pro), cytoplasmic + 23 tRNA(Ser), cytoplasmic + 20 tRNA(Thr), cytoplasmic + 21 tRNA(Asp), cytoplasmic + KLMA 30634 peptide + 8 s_1583 + 28 s_1591 | cytoplasm | - | - | -
r_KLMA_30640_peptide_translation | 749 ATP + 1498 H2O + 749 GTP + 26 Val-tRNA(Val) + 17 Ile-tRNA(Ile) + 35 Leu-tRNA(Leu) + 7 Trp-tRNA(Trp) + 3 Met-tRNA(Met) + 7 Cys-tRNA(Cys) + 11 His-tRNA(His) + 18 Tyr-tRNA(Tyr) + 29 Ala-tRNA(Ala) + 18 Asn-tRNA(Asn) + 8 Gln-tRNA(Gln) + 37 Gly-tRNA(Gly) + 28 Lys-tRNA(Lys) + 13 Phe-tRNA(Phe) + 20 Pro-tRNA(Pro) + 28 Ser-tRNA(Ser) + 18 Thr-tRNA(Thr) + 23 Asp-tRNA(Asp) + 13 s_0428 + 15 s_0748 → 1498 H+ + 749 ADP + 1498 phosphate + 749 GDP + 26 tRNA(Val), cytoplasmic + 17 tRNA(Ile), cytoplasmic + 35 tRNA(Leu), cytoplasmic + 7 tRNA(Trp), cytoplasmic + 3 tRNA(Met), cytoplasmic + 7 tRNA(Cys), cytoplasmic + 11 tRNA(His), cytoplasmic + 18 tRNA(Tyr), cytoplasmic + 29 tRNA(Ala), cytoplasmic + 18 tRNA(Asn), cytoplasmic + 8 tRNA(Gln), cytoplasmic + 37 tRNA(Gly), cytoplasmic + 28 tRNA(Lys), cytoplasmic + 13 tRNA(Phe), cytoplasmic + 20 tRNA(Pro), cytoplasmic + 28 tRNA(Ser), cytoplasmic + 18 tRNA(Thr), cytoplasmic + 23 tRNA(Asp), cytoplasmic + KLMA 30640 peptide + 13 s_1583 + 15 s_1591 | cytoplasm | - | - | -
r_KLMA_30641_peptide_translation | 583 ATP + 1166 H2O + 583 GTP + 19 Val-tRNA(Val) + 24 Ile-tRNA(Ile) + 24 Leu-tRNA(Leu) + 2 Trp-tRNA(Trp) + 6 Met-tRNA(Met) + 3 Cys-tRNA(Cys) + 6 His-tRNA(His) + 10 Tyr-tRNA(Tyr) + 28 Ala-tRNA(Ala) + 14 Asn-tRNA(Asn) + 5 Gln-tRNA(Gln) + 17 Gly-tRNA(Gly) + 20 Lys-tRNA(Lys) + 14 Phe-tRNA(Phe) + 17 Pro-tRNA(Pro) + 20 Ser-tRNA(Ser) + 15 Thr-tRNA(Thr) + 12 Asp-tRNA(Asp) + 12 s_0428 + 23 s_0748 → 1166 H+ + 583 ADP + 1166 phosphate + 583 GDP + 19 tRNA(Val), cytoplasmic + 24 tRNA(Ile), cytoplasmic + 24 tRNA(Leu), cytoplasmic + 2 tRNA(Trp), cytoplasmic + 6 tRNA(Met), cytoplasmic + 3 tRNA(Cys), cytoplasmic + 6 tRNA(His), cytoplasmic + 10 tRNA(Tyr), cytoplasmic + 28 tRNA(Ala), cytoplasmic + 14 tRNA(Asn), cytoplasmic + 5 tRNA(Gln), cytoplasmic + 17 tRNA(Gly), cytoplasmic + 20 tRNA(Lys), cytoplasmic + 14 tRNA(Phe), cytoplasmic + 17 tRNA(Pro), cytoplasmic + 20 tRNA(Ser), cytoplasmic + 15 tRNA(Thr), cytoplasmic + 12 tRNA(Asp), cytoplasmic + KLMA 30641 peptide + 12 s_1583 + 23 s_1591 | cytoplasm | - | - | -
r_KLMA_30643_peptide_translation | 847 ATP + 1694 H2O + 847 GTP + 24 Val-tRNA(Val) + 35 Ile-tRNA(Ile) + 40 Leu-tRNA(Leu) + 5 Trp-tRNA(Trp) + 8 Met-tRNA(Met) + 7 Cys-tRNA(Cys) + 4 His-tRNA(His) + 15 Tyr-tRNA(Tyr) + 23 Ala-tRNA(Ala) + 14 Asn-tRNA(Asn) + 21 Gln-tRNA(Gln) + 29 Gly-tRNA(Gly) + 29 Lys-tRNA(Lys) + 21 Phe-tRNA(Phe) + 17 Pro-tRNA(Pro) + 29 Ser-tRNA(Ser) + 17 Thr-tRNA(Thr) + 27 Asp-tRNA(Asp) + 22 s_0428 + 36 s_0748 → 1694 H+ + 847 ADP + 1694 phosphate + 847 GDP + 24 tRNA(Val), cytoplasmic + 35 tRNA(Ile), cytoplasmic + 40 tRNA(Leu), cytoplasmic + 5 tRNA(Trp), cytoplasmic + 8 tRNA(Met), cytoplasmic + 7 tRNA(Cys), cytoplasmic + 4 tRNA(His), cytoplasmic + 15 tRNA(Tyr), cytoplasmic + 23 tRNA(Ala), cytoplasmic + 14 tRNA(Asn), cytoplasmic + 21 tRNA(Gln), cytoplasmic + 29 tRNA(Gly), cytoplasmic + 29 tRNA(Lys), cytoplasmic + 21 tRNA(Phe), cytoplasmic + 17 tRNA(Pro), cytoplasmic + 29 tRNA(Ser), cytoplasmic + 17 tRNA(Thr), cytoplasmic + 27 tRNA(Asp), cytoplasmic + KLMA 30643 peptide + 22 s_1583 + 36 s_1591 | cytoplasm | - | - | -
r_KLMA_30650_peptide_translation | 433 ATP + 866 H2O + 433 GTP + 13 Val-tRNA(Val) + 18 Ile-tRNA(Ile) + 25 Leu-tRNA(Leu) + 2 Trp-tRNA(Trp) + 4 Met-tRNA(Met) + 4 Cys-tRNA(Cys) + 5 His-tRNA(His) + 5 Tyr-tRNA(Tyr) + 21 Ala-tRNA(Ala) + 7 Asn-tRNA(Asn) + 7 Gln-tRNA(Gln) + 13 Gly-tRNA(Gly) + 18 Lys-tRNA(Lys) + 3 Phe-tRNA(Phe) + 11 Pro-tRNA(Pro) + 13 Ser-tRNA(Ser) + 10 Thr-tRNA(Thr) + 12 Asp-tRNA(Asp) + 8 s_0428 + 17 s_0748 → 866 H+ + 433 ADP + 866 phosphate + 433 GDP + 13 tRNA(Val), cytoplasmic + 18 tRNA(Ile), cytoplasmic + 25 tRNA(Leu), cytoplasmic + 2 tRNA(Trp), cytoplasmic + 4 tRNA(Met), cytoplasmic + 4 tRNA(Cys), cytoplasmic + 5 tRNA(His), cytoplasmic + 5 tRNA(Tyr), cytoplasmic + 21 tRNA(Ala), cytoplasmic + 7 tRNA(Asn), cytoplasmic + 7 tRNA(Gln), cytoplasmic + 13 tRNA(Gly), cytoplasmic + 18 tRNA(Lys), cytoplasmic + 3 tRNA(Phe), cytoplasmic + 11 tRNA(Pro), cytoplasmic + 13 tRNA(Ser), cytoplasmic + 10 tRNA(Thr), cytoplasmic + 12 tRNA(Asp), cytoplasmic + KLMA 30650 peptide + 8 s_1583 + 17 s_1591 | cytoplasm | - | - | -
r_KLMA_30654_peptide_translation | 1335 ATP + 2670 H2O + 1335 GTP + 37 Val-tRNA(Val) + 31 Ile-tRNA(Ile) + 57 Leu-tRNA(Leu) + 10 Trp-tRNA(Trp) + 15 Met-tRNA(Met) + 6 Cys-tRNA(Cys) + 17 His-tRNA(His) + 39 Tyr-tRNA(Tyr) + 47 Ala-tRNA(Ala) + 34 Asn-tRNA(Asn) + 41 Gln-tRNA(Gln) + 28 Gly-tRNA(Gly) + 40 Lys-tRNA(Lys) + 38 Phe-tRNA(Phe) + 30 Pro-tRNA(Pro) + 62 Ser-tRNA(Ser) + 38 Thr-tRNA(Thr) + 34 Asp-tRNA(Asp) + 26 s_0428 + 37 s_0748 → 2670 H+ + 1335 ADP + 2670 phosphate + 1335 GDP + 37 tRNA(Val), cytoplasmic + 31 tRNA(Ile), cytoplasmic + 57 tRNA(Leu), cytoplasmic + 10 tRNA(Trp), cytoplasmic + 15 tRNA(Met), cytoplasmic + 6 tRNA(Cys), cytoplasmic + 17 tRNA(His), cytoplasmic + 39 tRNA(Tyr), cytoplasmic + 47 tRNA(Ala), cytoplasmic + 34 tRNA(Asn), cytoplasmic + 41 tRNA(Gln), cytoplasmic + 28 tRNA(Gly), cytoplasmic + 40 tRNA(Lys), cytoplasmic + 38 tRNA(Phe), cytoplasmic + 30 tRNA(Pro), cytoplasmic + 62 tRNA(Ser), cytoplasmic + 38 tRNA(Thr), cytoplasmic + 34 tRNA(Asp), cytoplasmic + KLMA 30654 peptide + 26 s_1583 + 37 s_1591 | cytoplasm | - | - | -
r_KLMA_30671_peptide_translation | 753 ATP + 1506 H2O + 753 GTP + 24 Val-tRNA(Val) + 13 Ile-tRNA(Ile) + 26 Leu-tRNA(Leu) + 5 Trp-tRNA(Trp) + 11 Met-tRNA(Met) + 3 Cys-tRNA(Cys) + 11 His-tRNA(His) + 20 Tyr-tRNA(Tyr) + 36 Ala-tRNA(Ala) + 14 Asn-tRNA(Asn) + 8 Gln-tRNA(Gln) + 29 Gly-tRNA(Gly) + 27 Lys-tRNA(Lys) + 19 Phe-tRNA(Phe) + 12 Pro-tRNA(Pro) + 26 Ser-tRNA(Ser) + 19 Thr-tRNA(Thr) + 23 Asp-tRNA(Asp) + 17 s_0428 + 33 s_0748 → 1506 H+ + 753 ADP + 1506 phosphate + 753 GDP + 24 tRNA(Val), cytoplasmic + 13 tRNA(Ile), cytoplasmic + 26 tRNA(Leu), cytoplasmic + 5 tRNA(Trp), cytoplasmic + 11 tRNA(Met), cytoplasmic + 3 tRNA(Cys), cytoplasmic + 11 tRNA(His), cytoplasmic + 20 tRNA(Tyr), cytoplasmic + 36 tRNA(Ala), cytoplasmic + 14 tRNA(Asn), cytoplasmic + 8 tRNA(Gln), cytoplasmic + 29 tRNA(Gly), cytoplasmic + 27 tRNA(Lys), cytoplasmic + 19 tRNA(Phe), cytoplasmic + 12 tRNA(Pro), cytoplasmic + 26 tRNA(Ser), cytoplasmic + 19 tRNA(Thr), cytoplasmic + 23 tRNA(Asp), cytoplasmic + KLMA 30671 peptide + 17 s_1583 + 33 s_1591 | cytoplasm | - | - | -
r_KLMA_30672_peptide_translation | 1189 ATP + 2378 H2O + 1189 GTP + 30 Val-tRNA(Val) + 44 Ile-tRNA(Ile) + 50 Leu-tRNA(Leu) + 12 Trp-tRNA(Trp) + 16 Met-tRNA(Met) + 7 Cys-tRNA(Cys) + 9 His-tRNA(His) + 25 Tyr-tRNA(Tyr) + 50 Ala-tRNA(Ala) + 25 Asn-tRNA(Asn) + 11 Gln-tRNA(Gln) + 51 Gly-tRNA(Gly) + 32 Lys-tRNA(Lys) + 46 Phe-tRNA(Phe) + 20 Pro-tRNA(Pro) + 61 Ser-tRNA(Ser) + 32 Thr-tRNA(Thr) + 28 Asp-tRNA(Asp) + 22 s_0428 + 23 s_0748 → 2378 H+ + 1189 ADP + 2378 phosphate + 1189 GDP + 30 tRNA(Val), cytoplasmic + 44 tRNA(Ile), cytoplasmic + 50 tRNA(Leu), cytoplasmic + 12 tRNA(Trp), cytoplasmic + 16 tRNA(Met), cytoplasmic + 7 tRNA(Cys), cytoplasmic + 9 tRNA(His), cytoplasmic + 25 tRNA(Tyr), cytoplasmic + 50 tRNA(Ala), cytoplasmic + 25 tRNA(Asn), cytoplasmic + 11 tRNA(Gln), cytoplasmic + 51 tRNA(Gly), cytoplasmic + 32 tRNA(Lys), cytoplasmic + 46 tRNA(Phe), cytoplasmic + 20 tRNA(Pro), cytoplasmic + 61 tRNA(Ser), cytoplasmic + 32 tRNA(Thr), cytoplasmic + 28 tRNA(Asp), cytoplasmic + KLMA 30672 peptide + 22 s_1583 + 23 s_1591 | cytoplasm | - | - | -
r_KLMA_30679_peptide_translation | 585 ATP + 1170 H2O + 585 GTP + 10 Val-tRNA(Val) + 20 Ile-tRNA(Ile) + 33 Leu-tRNA(Leu) + Trp-tRNA(Trp) + 6 Met-tRNA(Met) + 5 Cys-tRNA(Cys) + 6 His-tRNA(His) + 14 Tyr-tRNA(Tyr) + 19 Ala-tRNA(Ala) + 13 Asn-tRNA(Asn) + 12 Gln-tRNA(Gln) + 12 Gly-tRNA(Gly) + 22 Lys-tRNA(Lys) + 13 Phe-tRNA(Phe) + 12 Pro-tRNA(Pro) + 18 Ser-tRNA(Ser) + 13 Thr-tRNA(Thr) + 24 Asp-tRNA(Asp) + 18 s_0428 + 21 s_0748 → 1170 H+ + 585 ADP + 1170 phosphate + 585 GDP + 10 tRNA(Val), cytoplasmic + 20 tRNA(Ile), cytoplasmic + 33 tRNA(Leu), cytoplasmic + tRNA(Trp), cytoplasmic + 6 tRNA(Met), cytoplasmic + 5 tRNA(Cys), cytoplasmic + 6 tRNA(His), cytoplasmic + 14 tRNA(Tyr), cytoplasmic + 19 tRNA(Ala), cytoplasmic + 13 tRNA(Asn), cytoplasmic + 12 tRNA(Gln), cytoplasmic + 12 tRNA(Gly), cytoplasmic + 22 tRNA(Lys), cytoplasmic + 13 tRNA(Phe), cytoplasmic + 12 tRNA(Pro), cytoplasmic + 18 tRNA(Ser), cytoplasmic + 13 tRNA(Thr), cytoplasmic + 24 tRNA(Asp), cytoplasmic + KLMA 30679 peptide + 18 s_1583 + 21 s_1591 | cytoplasm | - | - | -
r_KLMA_30687_peptide_translation | 901 ATP + 1802 H2O + 901 GTP + 33 Val-tRNA(Val) + 30 Ile-tRNA(Ile) + 42 Leu-tRNA(Leu) + 4 Trp-tRNA(Trp) + 11 Met-tRNA(Met) + 11 Cys-tRNA(Cys) + 15 His-tRNA(His) + 14 Tyr-tRNA(Tyr) + 51 Ala-tRNA(Ala) + 16 Asn-tRNA(Asn) + 13 Gln-tRNA(Gln) + 33 Gly-tRNA(Gly) + 32 Lys-tRNA(Lys) + 18 Phe-tRNA(Phe) + 12 Pro-tRNA(Pro) + 20 Ser-tRNA(Ser) + 24 Thr-tRNA(Thr) + 27 Asp-tRNA(Asp) + 13 s_0428 + 31 s_0748 → 1802 H+ + 901 ADP + 1802 phosphate + 901 GDP + 33 tRNA(Val), cytoplasmic + 30 tRNA(Ile), cytoplasmic + 42 tRNA(Leu), cytoplasmic + 4 tRNA(Trp), cytoplasmic + 11 tRNA(Met), cytoplasmic + 11 tRNA(Cys), cytoplasmic + 15 tRNA(His), cytoplasmic + 14 tRNA(Tyr), cytoplasmic + 51 tRNA(Ala), cytoplasmic + 16 tRNA(Asn), cytoplasmic + 13 tRNA(Gln), cytoplasmic + 33 tRNA(Gly), cytoplasmic + 32 tRNA(Lys), cytoplasmic + 18 tRNA(Phe), cytoplasmic + 12 tRNA(Pro), cytoplasmic + 20 tRNA(Ser), cytoplasmic + 24 tRNA(Thr), cytoplasmic + 27 tRNA(Asp), cytoplasmic + KLMA 30687 peptide + 13 s_1583 + 31 s_1591 | cytoplasm | - | - | -
r_KLMA_30695_peptide_translation | 1039 ATP + 2078 H2O + 1039 GTP + 34 Val-tRNA(Val) + 36 Ile-tRNA(Ile) + 47 Leu-tRNA(Leu) + 6 Trp-tRNA(Trp) + 12 Met-tRNA(Met) + 5 Cys-tRNA(Cys) + 10 His-tRNA(His) + 21 Tyr-tRNA(Tyr) + 36 Ala-tRNA(Ala) + 20 Asn-tRNA(Asn) + 9 Gln-tRNA(Gln) + 42 Gly-tRNA(Gly) + 41 Lys-tRNA(Lys) + 21 Phe-tRNA(Phe) + 26 Pro-tRNA(Pro) + 37 Ser-tRNA(Ser) + 21 Thr-tRNA(Thr) + 38 Asp-tRNA(Asp) + 21 s_0428 + 36 s_0748 → 2078 H+ + 1039 ADP + 2078 phosphate + 1039 GDP + 34 tRNA(Val), cytoplasmic + 36 tRNA(Ile), cytoplasmic + 47 tRNA(Leu), cytoplasmic + 6 tRNA(Trp), cytoplasmic + 12 tRNA(Met), cytoplasmic + 5 tRNA(Cys), cytoplasmic + 10 tRNA(His), cytoplasmic + 21 tRNA(Tyr), cytoplasmic + 36 tRNA(Ala), cytoplasmic + 20 tRNA(Asn), cytoplasmic + 9 tRNA(Gln), cytoplasmic + 42 tRNA(Gly), cytoplasmic + 41 tRNA(Lys), cytoplasmic + 21 tRNA(Phe), cytoplasmic + 26 tRNA(Pro), cytoplasmic + 37 tRNA(Ser), cytoplasmic + 21 tRNA(Thr), cytoplasmic + 38 tRNA(Asp), cytoplasmic + KLMA 30695 peptide + 21 s_1583 + 36 s_1591 | cytoplasm | - | - | -
r_KLMA_30697_peptide_translation | 1589 ATP + 3178 H2O + 1589 GTP + 72 Val-tRNA(Val) + 53 Ile-tRNA(Ile) + 72 Leu-tRNA(Leu) + 5 Trp-tRNA(Trp) + 14 Met-tRNA(Met) + 6 Cys-tRNA(Cys) + 12 His-tRNA(His) + 21 Tyr-tRNA(Tyr) + 67 Ala-tRNA(Ala) + 38 Asn-tRNA(Asn) + 24 Gln-tRNA(Gln) + 79 Gly-tRNA(Gly) + 60 Lys-tRNA(Lys) + 29 Phe-tRNA(Phe) + 40 Pro-tRNA(Pro) + 43 Ser-tRNA(Ser) + 46 Thr-tRNA(Thr) + 45 Asp-tRNA(Asp) + 16 s_0428 + 52 s_0748 → 3178 H+ + 1589 ADP + 3178 phosphate + 1589 GDP + 72 tRNA(Val), cytoplasmic + 53 tRNA(Ile), cytoplasmic + 72 tRNA(Leu), cytoplasmic + 5 tRNA(Trp), cytoplasmic + 14 tRNA(Met), cytoplasmic + 6 tRNA(Cys), cytoplasmic + 12 tRNA(His), cytoplasmic + 21 tRNA(Tyr), cytoplasmic + 67 tRNA(Ala), cytoplasmic + 38 tRNA(Asn), cytoplasmic + 24 tRNA(Gln), cytoplasmic + 79 tRNA(Gly), cytoplasmic + 60 tRNA(Lys), cytoplasmic + 29 tRNA(Phe), cytoplasmic + 40 tRNA(Pro), cytoplasmic + 43 tRNA(Ser), cytoplasmic + 46 tRNA(Thr), cytoplasmic + 45 tRNA(Asp), cytoplasmic + KLMA 30697 peptide + 16 s_1583 + 52 s_1591 | cytoplasm | - | - | -